Pathway: Aminoacyl-tRNA biosynthesis - Streptococcus pneumoniae TCH8431/19A (serotype 19A)
KEGG pathway snc00970
Organism: Streptococcus pneumoniae TCH8431/19A (serotype 19A) (Prokaryotes > Bacteria > Bacilli > Streptococcus)
Genes are placed on KEGG's reference pathway by orthology. The organism may not use every step.
Only part of this genome's gene assignments is listed here.
Class: Genetic Information Processing > Translation

[Reactions]
- L-Tyrosine => L-Tyrosyl-tRNA(Tyr). ATP + L-Tyrosine + tRNA(Tyr) <=> AMP + Diphosphate + L-Tyrosyl-tRNA(Tyr) (R02918, EC 6.1.1.1). Catalysed by tyrosyl-tRNA synthetase: tyrS (HMPREF0837_10096).
- L-Alanine => L-Alanyl-tRNA. ATP + L-Alanine + tRNA(Ala) <=> AMP + Diphosphate + L-Alanyl-tRNA (R03038, EC 6.1.1.7). Catalysed by alanyl-tRNA synthetase: alaS (HMPREF0837_11164).
- L-Arginine => L-Arginyl-tRNA(Arg). ATP + L-Arginine + tRNA(Arg) <=> AMP + Diphosphate + L-Arginyl-tRNA(Arg) (R03646, EC 6.1.1.19). Catalysed by arginyl-tRNA synthetase: argS (HMPREF0837_10076).
- L-Asparagine => L-Asparaginyl-tRNA(Asn). ATP + L-Asparagine + tRNA(Asn) <=> AMP + Diphosphate + L-Asparaginyl-tRNA(Asn) (R03648, EC 6.1.1.22). Catalysed by asparaginyl-tRNA synthetase: asnS (HMPREF0837_11776).
- L-Asparaginyl-tRNA(Asn) => L-Aspartyl-tRNA(Asn). L-Asparaginyl-tRNA(Asn) + L-Glutamate + Orthophosphate + ADP <=> L-Aspartyl-tRNA(Asn) + L-Glutamine + ATP + H2O (R04212, EC 6.3.5.6). Catalysed by aspartyl-tRNA(Asn)/glutamyl-tRNA(Gln) amidotransferase subunit A: gatA (HMPREF0837_10730); aspartyl-tRNA(Asn)/glutamyl-tRNA(Gln) amidotransferase subunit B: gatB (HMPREF0837_10729); aspartyl-tRNA(Asn)/glutamyl-tRNA(Gln) amidotransferase subunit C: gatC (HMPREF0837_10731).
- L-Cysteine => L-Cysteinyl-tRNA(Cys). ATP + L-Cysteine + tRNA(Cys) <=> AMP + Diphosphate + L-Cysteinyl-tRNA(Cys) (R03650, EC 6.1.1.16). Catalysed by cysteinyl-tRNA synthetase: cysS (HMPREF0837_10884).
- L-Glutamate => L-Glutamyl-tRNA(Gln). ATP + L-Glutamate + tRNA(Gln) <=> AMP + Diphosphate + L-Glutamyl-tRNA(Gln) (R03651, EC 6.1.1.24). Catalysed by nondiscriminating glutamyl-tRNA synthetase: gltX (HMPREF0837_10067).
- Glutaminyl-tRNA => L-Glutamyl-tRNA(Gln). Glutaminyl-tRNA + L-Glutamate + Orthophosphate + ADP <=> L-Glutamyl-tRNA(Gln) + L-Glutamine + ATP + H2O (R03905, EC 6.3.5.7). Catalysed by aspartyl-tRNA(Asn)/glutamyl-tRNA(Gln) amidotransferase subunit A: gatA; aspartyl-tRNA(Asn)/glutamyl-tRNA(Gln) amidotransferase subunit B: gatB; aspartyl-tRNA(Asn)/glutamyl-tRNA(Gln) amidotransferase subunit C: gatC.
- Glycine => Glycyl-tRNA(Gly). ATP + Glycine + tRNA(Gly) <=> AMP + Diphosphate + Glycyl-tRNA(Gly) (R03654, EC 6.1.1.14). Catalysed by glycyl-tRNA synthetase alpha chain: glyQ (HMPREF0837_11068); glycyl-tRNA synthetase beta chain: glyS (HMPREF0837_11069).
- L-Histidine => L-Histidyl-tRNA(His). ATP + L-Histidine + tRNA(His) <=> AMP + Diphosphate + L-Histidyl-tRNA(His) (R03655, EC 6.1.1.21). Catalysed by histidyl-tRNA synthetase: hisS (HMPREF0837_10122).
- L-Isoleucine => L-Isoleucyl-tRNA(Ile). ATP + L-Isoleucine + tRNA(Ile) <=> AMP + Diphosphate + L-Isoleucyl-tRNA(Ile) (R03656, EC 6.1.1.5). Catalysed by isoleucyl-tRNA synthetase: ileS (HMPREF0837_11902).
- L-Leucine => L-Leucyl-tRNA. ATP + L-Leucine + tRNA(Leu) <=> AMP + Diphosphate + L-Leucyl-tRNA (R03657, EC 6.1.1.4). Catalysed by leucyl-tRNA synthetase: leuS (HMPREF0837_10570).
- L-Lysine => L-Lysyl-tRNA. ATP + L-Lysine + tRNA(Lys) <=> AMP + Diphosphate + L-Lysyl-tRNA (R03658, EC 6.1.1.6). Catalysed by lysyl-tRNA synthetase, class II: lysS (HMPREF0837_10997).
- L-Methionine => L-Methionyl-tRNA. ATP + L-Methionine + tRNA(Met) <=> AMP + Diphosphate + L-Methionyl-tRNA (R03659, EC 6.1.1.10). Catalysed by methionyl-tRNA synthetase: metG (HMPREF0837_11705).
- L-Methionyl-tRNA + 10-Formyltetrahydrofolate <=> Tetrahydrofolate + N-Formylmethionyl-tRNA (R03940, EC 2.1.2.9). Catalysed by methionyl-tRNA formyltransferase: fmt (HMPREF0837_11979).
- L-Phenylalanine => L-Phenylalanyl-tRNA(Phe). ATP + L-Phenylalanine + tRNA(Phe) <=> AMP + Diphosphate + L-Phenylalanyl-tRNA(Phe) (R03660, EC 6.1.1.20). Catalysed by phenylalanyl-tRNA synthetase alpha chain: pheS (HMPREF0837_10872); phenylalanyl-tRNA synthetase beta chain: pheT (HMPREF0837_10874).
- L-Proline => L-Prolyl-tRNA(Pro). ATP + L-Proline + tRNA(Pro) <=> AMP + Diphosphate + L-Prolyl-tRNA(Pro) (R03661, EC 6.1.1.15). Catalysed by prolyl-tRNA synthetase: proS (HMPREF0837_10580).
- L-Serine => L-Seryl-tRNA(Ser). ATP + L-Serine + tRNA(Ser) <=> AMP + Diphosphate + L-Seryl-tRNA(Ser) (R03662, EC 6.1.1.11). Catalysed by seryl-tRNA synthetase: serS (HMPREF0837_10702).
- L-Threonine => L-Threonyl-tRNA(Thr). ATP + L-Threonine + tRNA(Thr) <=> AMP + Diphosphate + L-Threonyl-tRNA(Thr) (R03663, EC 6.1.1.3). Catalysed by threonyl-tRNA synthetase: thrS (HMPREF0837_11871).
- L-Tryptophan => L-Tryptophanyl-tRNA(Trp). ATP + L-Tryptophan + tRNA(Trp) <=> AMP + Diphosphate + L-Tryptophanyl-tRNA(Trp) (R03664, EC 6.1.1.2). Catalysed by tryptophanyl-tRNA synthetase: trpS (HMPREF0837_10243).
- L-Valine => L-Valyl-tRNA(Val). ATP + L-Valine + tRNA(Val) <=> AMP + Diphosphate + L-Valyl-tRNA(Val) (R03665, EC 6.1.1.9). Catalysed by valyl-tRNA synthetase: valS (HMPREF0837_10861).
- L-Aspartate => L-Aspartyl-tRNA(Asp). tRNA(Asp) + L-Aspartate + ATP <=> L-Aspartyl-tRNA(Asp) + Diphosphate + AMP (R05577, EC 6.1.1.12). Catalysed by aspartyl-tRNA synthetase: aspS (HMPREF0837_10113).
- L-Glutamate => L-Glutamyl-tRNA(Glu). tRNA(Glu) + L-Glutamate + ATP <=> L-Glutamyl-tRNA(Glu) + Diphosphate + AMP (R05578, EC 6.1.1.24). Catalysed by nondiscriminating glutamyl-tRNA synthetase: gltX.
- L-Serine => L-Seryl-tRNA(Sec). ATP + L-Serine + tRNA(Sec) <=> AMP + Diphosphate + L-Seryl-tRNA(Sec) (R08218, EC 6.1.1.11). Catalysed by seryl-tRNA synthetase: serS.

[Other genes on the map]
- HMPREF0837_t10047: tRNA-Glu [K14224]
- HMPREF0837_t10011: tRNA-Gly [K14225]
- HMPREF0837_t10055: tRNA-Lys [K14229]
- HMPREF0837_t10053: tRNA-Thr [K14234]
- HMPREF0837_t10005: tRNA-Trp [K14235]
